One subsystem of AGORA2 Cutibacterium acnes TypeIA2 P acn33, a genome-scale metabolic model of Cutibacterium acnes TypeIA2 P acn33, version 2.01: 10 reactions and 13 genes.

1. 2-Aminomuconate Reductase, EC 1.5.1.-
   2-aminomuconate(2-) + H2O + H+ + NADPH => 2-oxoadipate(2-) + NADP+ + Ammonium  (cytosol)
   Genes: WP_014172456.1
   KEGG R01938; MetaNetX MNXR95807

2. 5-(2-Formylethyl)-4,6-dihydroxypicolinate: NADP+ Oxidoreductase
   5-(beta-Formylethyl)-4,6-dihydroxypicolinate + H2O + NADP+ <=> 5-(beta-Carboxyethyl)-4,6-dihydroxypicolinate + 2 H+ + NADPH  (cytosol)
   Genes: WP_002517116.1 or TIA2EST2_RS01570

3. 5-(2-Formylethyl)-4,6-dihydroxypicolinate: NAD+ Oxidoreductase
   5-(beta-Formylethyl)-4,6-dihydroxypicolinate + H2O + NAD+ <=> 5-(beta-Carboxyethyl)-4,6-dihydroxypicolinate + 2 H+ + NADH  (cytosol)
   Genes: TIA2EST2_RS01570 or WP_002517116.1

4. Catalase, EC 1.11.1.6
   2 3-hydroxyanthranilate + 4 O2 => Cinnavalininate + 2 Hydrogen peroxide + 4 H+ + 2 superoxide  (cytosol)
   Genes: WP_002524601.1 or TIA2EST2_RS00490
   KEGG R02670

5. phosphoribosylanthranilate isomerase, EC 5.3.1.24
   N-(5-Phospho-D-ribosyl)anthranilate <=> 1-(2-Carboxyphenylamino)-1-deoxy-D-ribulose 5-phosphate  (cytosol)
   Genes: 1114966.3.1183_7.peg
   MetaNetX MNXR4422

6. indole-3-glycerol-phosphate synthase, EC 4.1.1.48
   1-(2-Carboxyphenylamino)-1-deoxy-D-ribulose 5-phosphate + H+ => C-(3-Indolyl)-glycerol 3-phosphate + CO2 + H2O  (cytosol)
   Genes: 1114966.3.1157_9.peg
   MetaNetX MNXR3091

7. tryptophan synthase (indoleglycerol phosphate), EC 4.2.1.20
   C-(3-Indolyl)-glycerol 3-phosphate + L-serine => Glyceraldehyde 3-phosphate + H2O + L-tryptophan  (cytosol)
   Genes: 1114966.3.1158_11.peg or 1114966.3.1159_10.peg
   MetaNetX MNXR7565

8. (1S,2R)-1-C-(indol-3-yl)glycerol 3-phosphate, EC 4.2.1.20
   C-(3-Indolyl)-glycerol 3-phosphate <=> Glyceraldehyde 3-phosphate + Indole  (cytosol)
   Genes: (TIA2EST2_RS05570 and TIA2EST2_RS05575) or TIA2EST2_RS01490
   MetaNetX MNXR9546

9. tryptophan synthase (indole), EC 4.2.1.122, 4.2.1.20
   Indole + L-serine => H2O + L-tryptophan  (cytosol)
   Genes: (TIA2EST2_RS05570 and TIA2EST2_RS05575) or TIA2EST2_RS01490

10. Tryptophanase (L-tryptophan) irreversible
   H2O + L-tryptophan => Indole + Ammonium + Pyruvate  (cytosol)
   Genes: TIA2EST2_RS05245

Genes: WP_014172456.1, WP_002517116.1, TIA2EST2_RS01570, WP_002524601.1, TIA2EST2_RS00490, 1114966.3.1157_9.peg, 1114966.3.1183_7.peg, TIA2EST2_RS05245, 1114966.3.1158_11.peg, 1114966.3.1159_10.peg, TIA2EST2_RS05570, TIA2EST2_RS05575, TIA2EST2_RS01490

Subsystem: Tryptophan metabolism